Valine, leucine, and isoleucine metabolism in Escherichia coli EC1848
Subsystem of AGORA2 Escherichia coli EC1848, a genome-scale metabolic model of Escherichia coli EC1848, version 2.01. It holds 32 reactions and 35 genes.

1. acyl-CoA dehydrogenase (Isobutiryl-CoA) (ACOADH2), EC 1.3.8.1
   2 isobutyryl-CoA(4-) + O2 -> 2 2-Methylprop-2-enoyl-CoA + 2 H2O  (cytosol)
   Genes: BC05_RS22795
   MetaNetX MNXR428

2. (2S)-alpha-Leucine 2,3-aminomutase (ALAM)
   L-leucine <-> (3R)-beta-Leucine  (cytosol)
   Genes: BC05_RS10080

3. dihydroxy-acid dehydratase (2,3-dihydroxy-3-methylbutanoate) (DHAD1), EC 4.2.1.9
   (R)-2,3-Dihydroxy-3-methylbutanoate -> 3-methyl-2-oxobutanoate + H2O  (cytosol)
   Genes: 1005543.3.4892.peg
   MetaNetX MNXR68691

4. 3-methyl-2-oxobutanoate synthase (3MOBS), EC 2.3.3.13, 4.1.3.12
   3-Carboxy-3-hydroxy-4-methylpentanoate + CoA + H+ <-> 3-methyl-2-oxobutanoate + Acetyl-CoA + H2O  (cytosol)
   Genes: 1005543.3.277.peg
   MetaNetX MNXR3135

5. Valine Transaminase (VALTA), EC 2.6.1.42, 2.6.1.6
   2-Oxoglutarate + L-valine <-> 3-methyl-2-oxobutanoate + L-glutamate  (cytosol)
   Genes: 1005543.3.4891_18.peg
   KEGG R01214; MetaNetX MNXR96230

6. Valine-pyruvate aminotransferase, reversible (VPAMTr), EC 2.6.1.66
   Pyruvate + L-valine <-> 3-methyl-2-oxobutanoate + L-alanine  (cytosol)
   Genes: 1005543.3.4647.peg
   MetaNetX MNXR5342

7. Isoleucine Transaminase (ILETA), EC 2.6.1.42
   2-Oxoglutarate + L-isoleucine <-> 3-methyl-2-oxopentanoate + L-glutamate  (cytosol)
   Genes: 1005543.3.4891_18.peg
   Rhea 24804; KEGG R02199; MetaNetX MNXR96228

8. 2-oxoisovalerate dehydrogenase (acylating; 3-methyl-2-oxopentanoate) (OIVD3), EC 1.2.1.25
   3-methyl-2-oxopentanoate + CoA + NAD+ -> 2-methylbutanoyl-CoA(4-) + CO2 + NADH  (cytosol)
   MetaNetX MNXR79602

9. (S)-2-methylbutanoyl-CoA:oxygen 2,3-oxidoreductase (ACOAD20), EC 1.3.8.1
   2 2-methylbutanoyl-CoA(4-) + O2 -> 2 2-methylcrotonoyl-CoA(4-) + 2 H2O  (cytosol)
   Genes: BC05_RS22795
   MetaNetX MNXR79601

10. Leucine Transaminase (LEUTA), EC 2.6.1.42, 2.6.1.6, 2.6.1.67
   2-Oxoglutarate + L-leucine <-> 4-methyl-2-oxopentanoate + L-glutamate  (cytosol)
   Genes: 1005543.3.4891_18.peg
   Rhea 18324; KEGG R01090; MetaNetX MNXR96229

11. 2-oxoisovalerate dehydrogenase (acylating; 4-methyl-2-oxopentaoate) (OIVD1r), EC 1.2.1.25
   4-methyl-2-oxopentanoate + CoA + NAD+ <-> CO2 + Isovaleryl-CoA + NADH  (cytosol)
   MetaNetX MNXR3955

12. 3 hydroxyisobutyrate dehydrogenase (HIBD), EC 1.1.1.31
   3-hydroxy-2-methylpropanoate + NAD+ -> 2-methyl-3-oxopropanoate + H+ + NADH  (cytosol)
   Genes: BC05_RS09735 or BC05_RS02090
   MetaNetX MNXR2960

13. (2R,3S)-3-methylmalate:NAD+ oxidoreductase (IPMD2)
   D-erythro-3-Methylmalate + NAD+ -> 2-Oxobutanoate + CO2 + NADH  (cytosol)
   Genes: 1005543.3.276.peg

14. (S)-2-Aceto-2-hydroxybutanoate pyruvate-lyase (carboxylating) (ACHBPL), EC 2.2.1.6
   2-Oxobutanoate + Hydroxy ethyl Thiamin diphosphate <-> (S)-2-Aceto-2-hydroxybutanoate + Thiamine diphosphate  (cytosol)
   Genes: 1005543.3.281_6.peg or 1005543.3.282_7.peg or 1005543.3.4799_7.peg or 1005543.3.4800_6.peg or 1005543.3.4889_6.peg or 1005543.3.4890_7.peg
   MetaNetX MNXR79679

15. (S)-2-Aceto-2-hydroxybutanoate isomerase (2AHBUTI), EC 1.1.1.86, 5.4.99.3
   (S)-2-Aceto-2-hydroxybutanoate <-> (R)-3-Hydroxy-3-methyl-2-oxopentanoate  (cytosol)
   Genes: (BC05_RS02440 or WP_001301798.1) or (BC05_RS02440 or WP_001301798.1)
   MetaNetX MNXR76597

16. (R)-2,3-Dihydroxy-3-methylpentanoate:NADP+ oxidoreductase (23DHMPO), EC 1.1.1.86
   (R)-2,3-Dihydroxy-3-methylpentanoate + NADP+ <-> (R)-3-Hydroxy-3-methyl-2-oxopentanoate + H+ + NADPH  (cytosol)
   Genes: (BC05_RS02440 or WP_001301798.1) or (WP_001301798.1 or BC05_RS02440)
   MetaNetX MNXR83171

17. ketol-acid reductoisomerase (2-Acetolactate) (KARA2), EC 1.1.1.86
   (S)-2-Aceto-2-hydroxybutanoate + H+ + NADPH <-> (R)-2,3-Dihydroxy-3-methylpentanoate + NADP+  (cytosol)
   Genes: 1005543.3.4895.peg

18. Dihydroxy-acid dehydratase (2,3-dihydroxy-3-methylpentanoate) (DHAD2), EC 4.2.1.9
   (R)-2,3-Dihydroxy-3-methylpentanoate -> 3-methyl-2-oxopentanoate + H2O  (cytosol)
   Genes: 1005543.3.4892.peg
   MetaNetX MNXR79704

19. pyruvatethiamin diphosphate acetaldehydetransferase (ACLS_a), EC 2.2.1.6
   H+ + Pyruvate + Thiamine diphosphate -> CO2 + Hydroxy ethyl Thiamin diphosphate  (cytosol)
   Genes: ((BC05_RS02895 or BC05_RS02470 or BC05_RS23610) and (BC05_RS02465 or WP_001301948.1 or BC05_RS02900 or BC05_RS23605)) or (WP_000003820.1 or BC05_RS23440) or (WP_000168421.1 or WP_000751612.1)
   MetaNetX MNXR73600

20. 2-Acetolactate pyruvate-lyase (carboxylating) (ACLS_b), EC 2.2.1.6
   (S)-2-Acetolactate + Thiamine diphosphate <-> Hydroxy ethyl Thiamin diphosphate + Pyruvate  (cytosol)
   Genes: 1005543.3.281_6.peg or 1005543.3.282_7.peg or 1005543.3.4799_7.peg or 1005543.3.4800_6.peg or 1005543.3.4889_6.peg or 1005543.3.4890_7.peg
   MetaNetX MNXR70454

21. acetolactate synthase (ACLS), EC 2.2.1.6
   H+ + 2 Pyruvate -> (S)-2-Acetolactate + CO2  (cytosol)
   Genes: WP_000168421.1 or WP_000751612.1
   MetaNetX MNXR68259

22. (S)-2-Acetolactate isomerase (ALACI), EC 5.4.99.3, 1.1.1.86
   (S)-2-Acetolactate <-> 2-Oxo-3-hydroxyisovalerate  (cytosol)
   Genes: 1005543.3.4895.peg
   MetaNetX MNXR74397

23. ketol-acid reductoisomerase (2,3-dihydroxy-3-methylbutanoate) (KARA3), EC 1.1.1.86
   (R)-2,3-Dihydroxy-3-methylbutanoate + NADP+ <-> 2-Oxo-3-hydroxyisovalerate + H+ + NADPH  (cytosol)
   Genes: 1005543.3.4895.peg
   MetaNetX MNXR74267

24. ketol-acid reductoisomerase (2,3-dihydroxy-3-methylbutanoate) (KARA1), EC 1.1.1.86
   (R)-2,3-Dihydroxy-3-methylbutanoate + NADP+ <-> (S)-2-Acetolactate + H+ + NADPH  (cytosol)
   Genes: 1005543.3.4895.peg
   MetaNetX MNXR69294

25. Lipoamide synthase (LPAMS), EC 1.2.4.1
   S-Acetyldihydrolipoamide + Thiamine diphosphate -> Hydroxy ethyl Thiamin diphosphate + lipoamide  (cytosol)
   Genes: WP_000003820.1 or BC05_RS23440
   MetaNetX MNXR79609

26. 3-isopropylmalate dehydrogenase (EC 1.1.1.85) (IPMDr)
   3-Carboxy-2-hydroxy-4-methylpentanoate + NAD+ <-> 3-Carboxy-4-methyl-2-oxopentanoate + H+ + NADH  (cytosol)
   Genes: 1005543.3.276.peg
   MetaNetX MNXR3132

27. 2-Oxo-4-methyl-3-carboxypentanoate decarboxylation (OMCDC), EC 1.1.1.85
   3-Carboxy-4-methyl-2-oxopentanoate + H+ -> 4-methyl-2-oxopentanoate + CO2  (cytosol)
   MetaNetX MNXR3962

28. 3-isopropylmalate dehydratase (IPPMIa), EC 4.2.1.33
   3-Carboxy-2-hydroxy-4-methylpentanoate <-> 2-Isopropylmaleate + H2O  (cytosol)
   Genes: 1005543.3.274_16.peg or 1005543.3.275_15.peg
   MetaNetX MNXR3134

29. 2-isopropylmalate hydratase (IPPMIb), EC 4.2.1.33
   2-Isopropylmaleate + H2O <-> 3-Carboxy-3-hydroxy-4-methylpentanoate  (cytosol)
   Genes: 1005543.3.274_16.peg or 1005543.3.275_15.peg
   MetaNetX MNXR3133

30. 2-Methylacetyl-CoA thiolase (MACCOAT), EC 2.3.1.16
   2-methylacetoacetyl-CoA(4-) + CoA -> Acetyl-CoA + Propanoyl-CoA  (cytosol)
   Genes: BC05_RS02095 or BC05_RS09730
   MetaNetX MNXR342

31. Methylmalonyl Coenzyme A Decarboxylase (MMCD), EC 4.1.1.9
   H+ + (S)-methylmalonyl-CoA(5-) -> CO2 + Propanoyl-CoA  (cytosol)
   Genes: BC05_RS06760 or WP_000122080.1
   MetaNetX MNXR74464

32. (2R,3S)-2-methylmalyl-CoA hydro-lyase (2-methylfumaryl-CoA-forming) (MMCOAHL)
   L-erythro-3-Methylmalyl-CoA <-> H2O + H+ + Mesaconyl-CoA  (cytosol)
   Genes: BC05_RS02090 or BC05_RS09735